One subsystem of Dielma_fastidiosa_AF31 (FreilichLab/Supplementary_methanogenesis), a genome-scale metabolic model of Dielma fastidiosa: 8 reactions and 4 genes.
The model file names no subsystems; reactions are grouped by the subsystem or pathway that their identifiers have in BiGG, VMH, KEGG or MetaCyc, so a group may be only a fragment of its pathway.

1. acetyl CoA 3 methyl 2 oxobutanoate C acetyltransferase thioester hydrolysing carboxymethyl forming, EC 2.3.3.13, 4.1.3.12
   H2O + Acetyl-CoA + 3-Methyl-2-oxobutanoate => H+ + 2-Isopropylmalate + CoA  (cytosol_0)
   Genes: fig_6666666_901742_peg_552

2. 2-Isopropylmalate hydro-lyase, EC 4.2.1.33
   2-Isopropylmalate <=> H2O + 2-Isopropylmaleate  (cytosol_0)
   Genes: fig_6666666_901742_peg_553 or fig_6666666_901742_peg_554

3. 3-Isopropylmalate hydro-lyase, EC 4.2.1.33
   3-Isopropylmalate <=> H2O + 2-Isopropylmaleate  (cytosol_0)
   Genes: fig_6666666_901742_peg_553 or fig_6666666_901742_peg_554

4. pyruvate 2 oxobutanoate acetaldehydetransferase decarboxylating, EC 2.2.1.6
   H+ + Pyruvate + 2-Oxobutyrate => CO2 + 2-Aceto-2-hydroxybutanoate  (cytosol_0)

5. 2R 3S 3 methylmalate NAD plus oxidoreductase, EC 1.1.1.85
   CO2 + NADH + 2-Oxobutyrate <=> D-erythro-3-Methylmalate + NAD  (cytosol_0)
   Genes: fig_6666666_901742_peg_555

6. 3-Isopropylmalate:NAD+ oxidoreductase, EC 1.1.1.85
   3-Isopropylmalate + NAD <=> H+ + 2-isopropyl-3-oxosuccinate + NADH  (cytosol_0)
   Genes: fig_6666666_901742_peg_555

7. 2-Oxo-4-methyl-3-carboxypentanoate decarboxylation
   H+ + 2-isopropyl-3-oxosuccinate => 4MOP + CO2  (cytosol_0)
   Genes: fig_6666666_901742_peg_555

8. 2 3 Dihydroxy 3 methylpentanoate hydro lyase, EC 4.2.1.9
   2,3-Dihydroxy-3-methylvalerate => H2O + 3MOP  (cytosol_0)

Subsystem: Valine, leucine and isoleucine biosynthesis